Cardiolipin Biosynthesis CL(a-13:0/16:0/18:0/23:0) (SMP0684760)

Organism: Rattus norvegicus
Category: Metabolite Pathway / Metabolic
Propagated by homology from SMP0234673

Description
Cardiolipin (CL) is an important component of the inner mitochondrial membrane where it constitutes about 20% of the total lipid composition. It is essential for the optimal function of numerous enzymes that are involved in mitochondrial energy metabolism (Wikipedia). Cardiolipin biosynthesis occurs mainly in the mitochondria, but there also exists an alternative synthesis route for CDP-diacylglycerol that takes place in the endoplasmic reticulum. This second route may supplement this pathway. All membrane-localized enzymes are coloured dark green in the image. First, dihydroxyacetone phosphate (or glycerone phosphate) from glycolysis is used by the cytosolic enzyme glycerol-3-phosphate dehydrogenase [NAD(+)] to synthesize sn-glycerol 3-phosphate. Second, the mitochondrial outer membrane enzyme glycerol-3-phosphate acyltransferase esterifies an acyl-group to the sn-1 position of sn-glycerol 3-phosphate to form 1-acyl-sn-glycerol 3-phosphate (lysophosphatidic acid or LPA). Third, the enzyme 1-acyl-sn-glycerol-3-phosphate acyltransferase converts LPA into phosphatidic acid (PA or 1,2-diacyl-sn-glycerol 3-phosphate) by esterifying an acyl-group to the sn-2 position of the glycerol backbone. PA is then transferred to the inner mitochondrial membrane to continue cardiolipin synthesis. Fourth, magnesium-dependent phosphatidate cytidylyltransferase catalyzes the conversion of PA into CDP-diacylglycerol. Fifth, CDP-diacylglycerol--glycerol-3-phosphate 3-phosphatidyltransferase synthesizes phosphatidylglycerophosphate (PGP). Sixth, phosphatidylglycerophosphatase and protein-tyrosine phosphatase dephosphorylates PGP to form phosphatidylglycerol (PG). Last, cardiolipin synthase catalyzes the synthesis of cardiolipin by transferring a phosphatidyl group from a second CDP-diacylglycerol to PG. It requires a divalent metal cation cofactor.

References
PMID 15057822, PMID 22673903, PMID 15489334, PMID 15632090